Andres (Talon-Jost/SynCom): protocatechuate degradation II (ortho-cleavage pathway)
Organism: an organism or community that the file does not name
5 reactions and 4 genes.

reaction | equation | compartment | EC | gene rule | PMID
Protocatechuate:oxygen 3,4-oxidoreductase (decyclizing) | O2 + Protocatechuate -> 2 H+ + 3-Carboxy-cis,cis-muconate | cytosol | 1.13.11.3 | gnl_DSMZ_unitig_0_quiver_consensus_6146859_6146257 and gnl_DSMZ_unitig_0_quiver_consensus_6147583_6146873 | -
2-Carboxy-2,5-dihydro-5-oxofuran-2-acetate lyase (decyclizing) | 4-Carboxymuconolactone <-> H+ + 3-Carboxy-cis,cis-muconate | cytosol | 5.5.1.2 | gnl_DSMZ_unitig_0_quiver_consensus_1516259_1517515 | -
4-Carboxymethylbut-3-en-4-olide enol-lactonohydrolase | H2O + 3-oxoadipate-enol-lactone -> H+ + 3-Oxoadipate | cytosol | 3.1.1.24 | gnl_DSMZ_unitig_0_quiver_consensus_1517593_1518330 | -
Gallate:oxygen 3,4-oxidoreductase (decyclizing) | O2 + Gallate -> H2O + H+ + 2-Pyrone-4,6-dicarboxylate | cytosol | 1.13.11.3 | gnl_DSMZ_unitig_0_quiver_consensus_6146859_6146257 and gnl_DSMZ_unitig_0_quiver_consensus_6147583_6146873 | -
R09226 | H2O + 4-Methyl-3-oxoadipate-enol-lactone -> H+ + 4-Methyl-3-oxoadipate | cytosol | 3.1.1.24 | gnl_DSMZ_unitig_0_quiver_consensus_1517593_1518330 | -

Genes: gnl_DSMZ_unitig_0_quiver_consensus_6146859_6146257, gnl_DSMZ_unitig_0_quiver_consensus_6147583_6146873, gnl_DSMZ_unitig_0_quiver_consensus_1517593_1518330, gnl_DSMZ_unitig_0_quiver_consensus_1516259_1517515